A KEGG organism pathway
Organism: Oenococcus oeni (Prokaryotes > Bacteria > Bacilli > Oenococcus)
Projected from a reference pathway through KEGG orthologs, so not all of it need apply to this organism.

## Reaction sequence 1
1. Glycerone phosphate <=> D-Glyceraldehyde 3-phosphate. D-Glyceraldehyde 3-phosphate <=> Glycerone phosphate (R01015, EC 5.3.1.1). Catalysed by triosephosphate isomerase (TIM): OEOE_1652.
2. D-Glyceraldehyde 3-phosphate <=> 3-Phospho-D-glyceroyl phosphate. D-Glyceraldehyde 3-phosphate + Orthophosphate + NAD+ <=> 3-Phospho-D-glyceroyl phosphate + NADH + H+ (R01061, EC 1.2.1.12). Catalysed by glyceraldehyde 3-phosphate dehydrogenase (phosphorylating): OEOE_0404.
3. 3-Phospho-D-glyceroyl phosphate <=> 3-Phospho-D-glycerate. ATP + 3-Phospho-D-glycerate <=> ADP + 3-Phospho-D-glyceroyl phosphate (R01512, EC 2.7.2.3). Catalysed by phosphoglycerate kinase: OEOE_0638.
4. 3-Phospho-D-glycerate <=> 2-Phospho-D-glycerate. 2-Phospho-D-glycerate <=> 3-Phospho-D-glycerate (R01518, EC 5.4.2.11). Catalysed by 2,3-bisphosphoglycerate-dependent phosphoglycerate mutase: OEOE_0088, OEOE_0122, OEOE_0310, OEOE_1754.
5. 2-Phospho-D-glycerate <=> Phosphoenolpyruvate. 2-Phospho-D-glycerate <=> Phosphoenolpyruvate + H2O (R00658, EC 4.2.1.11). Catalysed by enolase 1/2/3: OEOE_1650.
6. Phosphoenolpyruvate => Pyruvate. ATP + Pyruvate <=> ADP + Phosphoenolpyruvate (R00200, EC 2.7.1.40). Catalysed by pyruvate kinase: OEOE_1002.

## Reaction sequence 2
1. L-Glutamate => L-Glutamyl 5-phosphate. ATP + L-Glutamate <=> ADP + L-Glutamyl 5-phosphate (R00239, EC 2.7.2.11). Catalysed by glutamate 5-kinase: OEOE_0947.
2. L-Glutamyl 5-phosphate => L-Glutamate 5-semialdehyde. L-Glutamate 5-semialdehyde + Orthophosphate + NADP+ <=> L-Glutamyl 5-phosphate + NADPH + H+ (R03313, EC 1.2.1.41). Catalysed by glutamate-5-semialdehyde dehydrogenase: OEOE_0948.
3. L-Glutamate 5-semialdehyde => (S)-1-Pyrroline-5-carboxylate. L-Glutamate 5-semialdehyde <=> (S)-1-Pyrroline-5-carboxylate + H2O (R03314). Non-enzymatic.
4. (S)-1-Pyrroline-5-carboxylate => L-Proline. L-Proline + NADP+ <=> (S)-1-Pyrroline-5-carboxylate + NADPH + H+ (R01251, EC 1.5.1.2). Catalysed by pyrroline-5-carboxylate reductase: OEOE_0946.

## Reaction sequence 3
1. D-Fructose 6-phosphate <=> D-arabino-Hex-3-ulose 6-phosphate. D-arabino-Hex-3-ulose 6-phosphate <=> D-Fructose 6-phosphate (R05339, EC 5.3.1.27). Catalysed by 6-phospho-3-hexuloisomerase: OEOE_0132.
2. D-arabino-Hex-3-ulose 6-phosphate <=> D-Ribulose 5-phosphate. D-Ribulose 5-phosphate + Formaldehyde <=> D-arabino-Hex-3-ulose 6-phosphate (R05338, EC 4.1.2.43). Catalysed by 3-hexulose-6-phosphate synthase: OEOE_0131.
3. D-Ribulose 5-phosphate <=> D-Ribose 5-phosphate. D-Ribose 5-phosphate <=> D-Ribulose 5-phosphate (R01056, EC 5.3.1.6). Catalysed by ribose 5-phosphate isomerase A: OEOE_0159, OEOE_1611.

## Reaction sequence 4
1. L-Serine => O-Acetyl-L-serine. L-Serine + Acetyl-CoA <=> O-Acetyl-L-serine + CoA (R00586, EC 2.3.1.30). Catalysed by serine O-acetyltransferase: OEOE_0080, OEOE_1757.
2. O-Acetyl-L-serine + Hydrogen sulfide => L-Cysteine. O-Acetyl-L-serine + Hydrogen sulfide <=> L-Cysteine + Acetate (R00897, EC 2.5.1.47). Catalysed by cysteine synthase: OEOE_1759.

## Reaction sequence 5 (genes listed for only part of it)
1. L-Aspartate => 4-Phospho-L-aspartate. ATP + L-Aspartate <=> ADP + 4-Phospho-L-aspartate (R00480, EC 2.7.2.4). Catalysed by aspartate kinase: OEOE_1544.
2. 4-Phospho-L-aspartate => L-Aspartate 4-semialdehyde. L-Aspartate 4-semialdehyde + Orthophosphate + NADP+ <=> 4-Phospho-L-aspartate + NADPH + H+ (R02291, EC 1.2.1.11). Catalysed by aspartate-semialdehyde dehydrogenase: OEOE_0776.
3. L-Aspartate 4-semialdehyde => (2S,4S)-4-Hydroxy-2,3,4,5-tetrahydrodipicolinate. L-Aspartate 4-semialdehyde + Pyruvate <=> (2S,4S)-4-Hydroxy-2,3,4,5-tetrahydrodipicolinate + H2O (R10147, EC 4.3.3.7). Catalysed by 4-hydroxy-tetrahydrodipicolinate synthase: OEOE_0774.
4. (2S,4S)-4-Hydroxy-2,3,4,5-tetrahydrodipicolinate => 2,3,4,5-Tetrahydrodipicolinate. 2,3,4,5-Tetrahydrodipicolinate + NAD+ + H2O <=> (2S,4S)-4-Hydroxy-2,3,4,5-tetrahydrodipicolinate + NADH + H+ (R04198, EC 1.17.1.8). Catalysed by 4-hydroxy-tetrahydrodipicolinate reductase: OEOE_0775. Alternatively: 2,3,4,5-Tetrahydrodipicolinate + NADP+ + H2O <=> (2S,4S)-4-Hydroxy-2,3,4,5-tetrahydrodipicolinate + NADPH + H+ (R04199, EC 1.17.1.8). Catalysed by 4-hydroxy-tetrahydrodipicolinate reductase: OEOE_0775.
5. 2,3,4,5-Tetrahydrodipicolinate => N-Acetyl-L-2-amino-6-oxopimelate. Reaction R04364. No gene is listed for this step.
6. N-Acetyl-L-2-amino-6-oxopimelate => N6-Acetyl-LL-2,6-diaminoheptanedioate. N6-Acetyl-LL-2,6-diaminoheptanedioate + 2-Oxoglutarate <=> N-Acetyl-L-2-amino-6-oxopimelate + L-Glutamate (R04467, EC 2.6.1.-). Catalysed by aminotransferase: OEOE_0333, OEOE_0777, OEOE_0894, OEOE_0895.
7. N6-Acetyl-LL-2,6-diaminoheptanedioate => LL-2,6-Diaminoheptanedioate. N6-Acetyl-LL-2,6-diaminoheptanedioate + H2O <=> Acetate + LL-2,6-Diaminoheptanedioate (R02733, EC 3.5.1.47). Catalysed by N-acetyldiaminopimelate deacetylase: OEOE_0773.
8. LL-2,6-Diaminoheptanedioate => meso-2,6-Diaminoheptanedioate. Reaction R02735. No gene is listed for this step.
9. meso-2,6-Diaminoheptanedioate => L-Lysine. meso-2,6-Diaminoheptanedioate <=> L-Lysine + CO2 (R00451, EC 4.1.1.20). Catalysed by diaminopimelate decarboxylase: OEOE_0771.

## Reaction sequence 6 (genes listed for only part of it)
1. L-Aspartate => 4-Phospho-L-aspartate. Reaction R00480 (OEOE_1544), as in step 1 of reaction sequence 5.
2. 4-Phospho-L-aspartate => L-Aspartate 4-semialdehyde. Reaction R02291 (OEOE_0776), as in step 2 of reaction sequence 5.
3. L-Aspartate 4-semialdehyde => (2S,4S)-4-Hydroxy-2,3,4,5-tetrahydrodipicolinate. Reaction R10147 (OEOE_0774), as in step 3 of reaction sequence 5.
4. (2S,4S)-4-Hydroxy-2,3,4,5-tetrahydrodipicolinate => 2,3,4,5-Tetrahydrodipicolinate. Reaction R04198 (OEOE_0775), as in step 4 of reaction sequence 5. Alternatively: Reaction R04199 (OEOE_0775), as in step 4 of reaction sequence 5.
5. 2,3,4,5-Tetrahydrodipicolinate => N-Succinyl-2-L-amino-6-oxoheptanedioate. Succinyl-CoA + 2,3,4,5-Tetrahydrodipicolinate + H2O <=> CoA + N-Succinyl-2-L-amino-6-oxoheptanedioate (R04365, EC 2.3.1.117). Catalysed by 2,3,4,5-tetrahydropyridine-2,6-dicarboxylate N-succinyltransferase: OEOE_0772.
6. N-Succinyl-2-L-amino-6-oxoheptanedioate => N-Succinyl-LL-2,6-diaminoheptanedioate. Reaction R04475. No gene is listed for this step.
7. N-Succinyl-LL-2,6-diaminoheptanedioate => LL-2,6-Diaminoheptanedioate. N-Succinyl-LL-2,6-diaminoheptanedioate + H2O <=> Succinate + LL-2,6-Diaminoheptanedioate (R02734, EC 3.5.1.18). Catalysed by succinyl-diaminopimelate desuccinylase: OEOE_0991.
8. LL-2,6-Diaminoheptanedioate => meso-2,6-Diaminoheptanedioate. Reaction R02735. No gene is listed for this step.
9. meso-2,6-Diaminoheptanedioate => L-Lysine. Reaction R00451 (OEOE_0771), as in step 9 of reaction sequence 5.

## Reaction sequence 7 (genes listed for only part of it)
1. L-Aspartate => 4-Phospho-L-aspartate. Reaction R00480 (OEOE_1544), as in step 1 of reaction sequence 5.
2. 4-Phospho-L-aspartate => L-Aspartate 4-semialdehyde. Reaction R02291 (OEOE_0776), as in step 2 of reaction sequence 5.
3. L-Aspartate 4-semialdehyde => L-Homoserine. L-Homoserine + NAD+ <=> L-Aspartate 4-semialdehyde + NADH + H+ (R01773, EC 1.1.1.3). Catalysed by homoserine dehydrogenase: OEOE_1546. Alternatively: L-Homoserine + NADP+ <=> L-Aspartate 4-semialdehyde + NADPH + H+ (R01775, EC 1.1.1.3). Catalysed by homoserine dehydrogenase: OEOE_1546.
4. L-Homoserine => O-Succinyl-L-homoserine. Succinyl-CoA + L-Homoserine <=> CoA + O-Succinyl-L-homoserine (R01777, EC 2.3.1.46). Catalysed by homoserine O-succinyltransferase/O-acetyltransferase: OEOE_0767.
5. O-Succinyl-L-homoserine => L-Cystathionine. Reaction R03260. No gene is listed for this step.
6. From the product of step 3: L-Homoserine => O-Phospho-L-homoserine. Reaction R01771. No gene is listed for this step.
7. O-Phospho-L-homoserine => L-Cystathionine. Reaction R13363. No gene is listed for this step.
8. L-Cystathionine => L-Homocysteine. L-Cystathionine + H2O <=> L-Homocysteine + Ammonia + Pyruvate (R01286, EC 4.4.1.13). Catalysed by cysteine-S-conjugate beta-lyase: OEOE_0766, OEOE_1758.
9. L-Homocysteine => L-Methionine. Reaction R00946 or R04405. No gene is listed for this step.

## Reaction sequence 8 (genes listed for only part of it)
1. D-Fructose 6-phosphate + D-Glyceraldehyde 3-phosphate <=> D-Erythrose 4-phosphate + D-Xylulose 5-phosphate (R01067, EC 2.2.1.1). Catalysed by transketolase: OEOE_1480.
2. D-Erythrose 4-phosphate + D-Fructose 6-phosphate <=> Sedoheptulose 7-phosphate + D-Glyceraldehyde 3-phosphate. Reaction R08575. No gene is listed for this step.
3. Sedoheptulose 7-phosphate + D-Glyceraldehyde 3-phosphate <=> D-Ribose 5-phosphate + D-Xylulose 5-phosphate (R01641, EC 2.2.1.1). Catalysed by transketolase: OEOE_1480.
4. D-Xylulose 5-phosphate <=> D-Ribulose 5-phosphate. D-Ribulose 5-phosphate <=> D-Xylulose 5-phosphate (R01529, EC 5.1.3.1). Catalysed by ribulose-phosphate 3-epimerase: OEOE_0790.
5. D-Ribulose 5-phosphate <=> D-Ribose 5-phosphate. Reaction R01056 (OEOE_0159, OEOE_1611), as in step 3 of reaction sequence 3.

## Reaction sequence 9 (genes listed for only part of it)
1. L-Methionine => S-Adenosyl-L-methionine. Orthophosphate + Diphosphate + S-Adenosyl-L-methionine <=> ATP + L-Methionine + H2O (R00177, EC 2.5.1.6). Catalysed by S-adenosylmethionine synthetase: OEOE_0838.
2. S-Adenosyl-L-methionine => S-Adenosyl-L-homocysteine. Reaction R10404. No gene is listed for this step.
3. S-Adenosyl-L-homocysteine => S-Ribosyl-L-homocysteine. S-Adenosyl-L-homocysteine + H2O <=> S-Ribosyl-L-homocysteine + Adenine (R00194, EC 3.2.2.9). Catalysed by adenosylhomocysteine nucleosidase: OEOE_1108.
4. S-Ribosyl-L-homocysteine => L-Homocysteine. S-Ribosyl-L-homocysteine <=> (S)-4,5-Dihydroxypentane-2,3-dione + L-Homocysteine (R01291, EC 4.4.1.21). Catalysed by S-ribosylhomocysteine lyase: OEOE_1562.
5. L-Homocysteine => L-Cystathionine. Reaction R10305. No gene is listed for this step.
6. L-Cystathionine => L-Cysteine. Reaction R01001. No gene is listed for this step.

## Further reactions
- Pyruvate => (S)-2-Acetolactate. (S)-2-Acetolactate + CO2 <=> 2 Pyruvate (R00226, EC 2.2.1.6). Catalysed by acetolactate synthase I/II/III large subunit: OEOE_1703, OEOE_1763.
- 3-Methyl-2-oxobutanoic acid <=> L-Valine. L-Valine + 2-Oxoglutarate <=> 3-Methyl-2-oxobutanoic acid + L-Glutamate (R01214, EC 2.6.1.42). Catalysed by branched-chain amino acid aminotransferase: OEOE_1296.
- 2-Oxobutanoate => (S)-2-Aceto-2-hydroxybutanoate. Pyruvate + 2-Oxobutanoate <=> (S)-2-Aceto-2-hydroxybutanoate + CO2 (R08648, EC 2.2.1.6). Catalysed by acetolactate synthase I/II/III large subunit: OEOE_1703, OEOE_1763.
- (S)-3-Methyl-2-oxopentanoic acid <=> L-Isoleucine. L-Isoleucine + 2-Oxoglutarate <=> (S)-3-Methyl-2-oxopentanoic acid + L-Glutamate (R02199, EC 2.6.1.42). Catalysed by branched-chain amino acid aminotransferase: OEOE_1296.
- L-Citrulline + L-Aspartate => N-(L-Arginino)succinate. ATP + L-Citrulline + L-Aspartate <=> AMP + Diphosphate + N-(L-Arginino)succinate (R01954, EC 6.3.4.5). Catalysed by argininosuccinate synthase: OEOE_0939.
- Shikimate => Shikimate 3-phosphate. ATP + Shikimate <=> ADP + Shikimate 3-phosphate (R02412, EC 2.7.1.71). Catalysed by shikimate kinase: OEOE_0153.
- Shikimate 3-phosphate => 5-O-(1-Carboxyvinyl)-3-phosphoshikimate. Phosphoenolpyruvate + Shikimate 3-phosphate <=> Orthophosphate + 5-O-(1-Carboxyvinyl)-3-phosphoshikimate (R03460, EC 2.5.1.19). Catalysed by 3-phosphoshikimate 1-carboxyvinyltransferase: OEOE_0152.
- O-Phospho-L-homoserine => L-Threonine. O-Phospho-L-homoserine + H2O <=> L-Threonine + Orthophosphate (R01466, EC 4.2.3.1). Catalysed by threonine synthase: OEOE_1545.
- (R)-2-Methylmalate => 2-Methylmaleate. (R)-2-Methylmalate <=> 2-Methylmaleate + H2O (R03896, EC 4.2.1.35). Catalysed by 3-isopropylmalate/(R)-2-methylmalate dehydratase large subunit: OEOE_1725; 3-isopropylmalate/(R)-2-methylmalate dehydratase small subunit: OEOE_1726.
- 2-Methylmaleate => D-erythro-3-Methylmalate. 2-Methylmaleate + H2O <=> D-erythro-3-Methylmalate (R03898, EC 4.2.1.35). Catalysed by 3-isopropylmalate/(R)-2-methylmalate dehydratase large subunit: OEOE_1725; 3-isopropylmalate/(R)-2-methylmalate dehydratase small subunit: OEOE_1726.
- 3-Phospho-D-glycerate <=> 3-Phosphonooxypyruvate. 3-Phospho-D-glycerate + NAD+ <=> 3-Phosphonooxypyruvate + NADH + H+ (R01513, EC 1.1.1.95). Catalysed by D-3-phosphoglycerate dehydrogenase / 2-oxoglutarate reductase: OEOE_1672.
- D-Ribose 5-phosphate => 5-Phospho-alpha-D-ribose 1-diphosphate. ATP + D-Ribose 5-phosphate <=> AMP + 5-Phospho-alpha-D-ribose 1-diphosphate (R01049, EC 2.7.6.1). Catalysed by ribose-phosphate pyrophosphokinase: OEOE_0160.
- 3-Methyl-2-oxobutanoic acid => alpha-Isopropylmalate. alpha-Isopropylmalate + CoA <=> Acetyl-CoA + 3-Methyl-2-oxobutanoic acid + H2O (R01213, EC 2.3.3.13). Catalysed by 2-isopropylmalate synthase: OEOE_1723.
- alpha-Isopropylmalate => (2R,3S)-3-Isopropylmalate. (2R,3S)-3-Isopropylmalate <=> alpha-Isopropylmalate (R10170, EC 4.2.1.33). Catalysed by 3-isopropylmalate/(R)-2-methylmalate dehydratase large subunit: OEOE_1725; 3-isopropylmalate/(R)-2-methylmalate dehydratase small subunit: OEOE_1726.
- L-Glutamate => L-Glutamine. ATP + L-Glutamate + Ammonia <=> ADP + Orthophosphate + L-Glutamine (R00253, EC 6.3.1.2). Catalysed by glutamine synthetase: OEOE_0952.
- Glycine <=> L-Serine. 5,10-Methylenetetrahydrofolate + Glycine + H2O <=> Tetrahydrofolate + L-Serine (R00945, EC 2.1.2.1). Catalysed by glycine hydroxymethyltransferase: OEOE_0778.
- (S)-1-Pyrroline-5-carboxylate => L-Proline. L-Proline + NAD+ <=> (S)-1-Pyrroline-5-carboxylate + NADH + H+ (R01248, EC 1.5.1.2). Catalysed by pyrroline-5-carboxylate reductase: OEOE_0946.
- O-Phospho-L-serine => L-Cysteine. O-Phospho-L-serine + Hydrogen sulfide <=> L-Cysteine + Orthophosphate (R07274, EC 2.5.1.47). Catalysed by cysteine synthase: OEOE_1759.
- L-Leucine <=> 4-Methyl-2-oxopentanoate. L-Leucine + 2-Oxoglutarate <=> 4-Methyl-2-oxopentanoate + L-Glutamate (R01090, EC 2.6.1.42). Catalysed by branched-chain amino acid aminotransferase: OEOE_1296.

The pathway described above: Biosynthesis of amino acids - Oenococcus oeni
KEGG pathway ooe01230
Class: Pathway map

This map presents a modular architecture of the biosynthesis pathways of twenty amino acids, which may be viewed as consisting of the core part and its extensions. The core part is the KEGG module for conversion of three-carbon compounds from glyceraldehyde-3P to pyruvate, together with the pathways around serine and glycine. This KEGG module is the most conserved one in the KEGG MODULE database and is found in almost all the completely sequenced genomes. The extensions are the pathways containing the reaction modules RM001, RM033, RM032, and RM002 for biosynthesis of branched-chain amino acids (left) and basic amino acids (bottom), and the pathways for biosynthesis of histidine and aromatic amino acids (top right). It is interesting to note that the so-called essential amino acids that cannot be synthesized in human and other organisms generally appear in these extensions. Furthermore, the bottom extension of basic amino acids appears to be most divergent containing multiple pathways for lysine biosynthesis and multiple gene sets for arginine biosynthesis.

## Modules complete in this genome
- Cysteine biosynthesis, serine => cysteine (M00021)
- Glycolysis, core module involving three-carbon compounds (M00002)
- PRPP biosynthesis, ribose-5P => PRPP (M00005)
- Proline biosynthesis, glutamate => proline (M00015)
- Pentose phosphate pathway, archaea, fructose-6P => ribose-5P (M00580)
